# Cardiolipin Biosynthesis CL(18:1(9Z)/16:0/22:6(4Z,7Z,10Z,13Z,16Z,19Z)/22:6(4Z,7Z,10Z,13Z,16Z,19Z)) (SMP0079120, PW080136)

Organism: Bos taurus
Category: Metabolic

## Summary
Cardiolipin (CL) is an important component of the inner mitochondrial membrane where it constitutes about 20% of the total lipid composition. It is essential for the optimal function of numerous enzymes that are involved in mitochondrial energy metabolism. (Wikipedia) Cardiolipin biosynthesis occurs mainly in the mitochondria, but there also exists an alternative synthesis route for CDP-diacylglycerol that takes place in the endoplasmic reticulum. This second route may supplement this pathway. All membrane-localized enzymes are coloured dark green in the image. First, dihydroxyacetone phosphate (or glycerone phosphate) from glycolysis is used by the cytosolic enzyme glycerol-3-phosphate dehydrogenase [NAD(+)] to synthesize sn-glycerol 3-phosphate. Second, the mitochondrial outer membrane enzyme glycerol-3-phosphate acyltransferase esterifies an acyl-group to the sn-1 position of sn-glycerol 3-phosphate to form 1-acyl-sn-glycerol 3-phosphate (lysophosphatidic acid or LPA). Third, the enzyme 1-acyl-sn-glycerol-3-phosphate acyltransferase converts LPA into phosphatidic acid (PA or 1,2-diacyl-sn-glycerol 3-phosphate) by esterifying an acyl-group to the sn-2 position of the glycerol backbone. PA is then transferred to the inner mitochondrial membrane to continue cardiolipin synthesis. Fourth, magnesium-dependent phosphatidate cytidylyltransferase catalyzes the conversion of PA into CDP-diacylglycerol. Fifth, CDP-diacylglycerol--glycerol-3-phosphate 3-phosphatidyltransferase synthesizes phosphatidylglycerophosphate (PGP). Sixth, phosphatidylglycerophosphatase and protein-tyrosine phosphatase dephosphorylates PGP to form phosphatidylglycerol (PG). Last, cardiolipin synthase catalyzes the synthesis of cardiolipin by transferring a phosphatidyl group from a second CDP-diacylglycerol to PG. It requires a divalent metal cation cofactor.

## Reactions
1. NADH + Dihydroxyacetone phosphate + Hydrogen Ion => NAD + Glycerol 3-phosphate; catalyst: Glycerol-3-phosphate dehydrogenase [NAD(+)], cytoplasmic (GPD1)
2. Oleoyl-CoA + Glycerol 3-phosphate => Coenzyme A + LPA(18:1(9Z)/0:0); catalyst: Dihydroxyacetone phosphate acyltransferase (GNPAT)
3. LPA(18:1(9Z)/0:0) + Palmityl-CoA => Coenzyme A + PA(18:1(9Z)/16:0); catalyst: 1-acyl-sn-glycerol-3-phosphate acyltransferase delta (AGPAT4)
4. Transport: PA(18:1(9Z)/16:0) [Mitochondrial Outer Membrane] => PA(18:1(9Z)/16:0) [Mitochondrial Inner Membrane]
5. PA(18:1(9Z)/16:0) + Cytidine triphosphate => CDP-DG(18:1(9Z)/16:0) + Pyrophosphate; catalyst: Phosphatidate cytidylyltransferase 2 (CDS2); EC 2.7.7.41
6. CDP-DG(18:1(9Z)/16:0) + Glycerol 3-phosphate => Cytidine monophosphate + PGP(18:1(9Z)/16:0); catalyst: CDP-diacylglycerol--glycerol-3-phosphate 3-phosphatidyltransferase, mitochondrial (PGS1); EC 2.7.8.5
7. PGP(18:1(9Z)/16:0) + Water => PG(18:1(9Z)/16:0) + Phosphate; catalyst: Protein tyrosine phosphatase, mitochondrial 1 (PTPMT1)
8. PG(18:1(9Z)/16:0) + CDP-DG(22:6(4Z,7Z,10Z,13Z,16Z,19Z)/22:6(4Z,7Z,10Z,13Z,16Z,19Z)) => Cytidine monophosphate + CL(18:1(9Z)/16:0/22:6(4Z,7Z,10Z,13Z,16Z,19Z)/22:6(4Z,7Z,10Z,13Z,16Z,19Z)); catalyst: CRLS1 protein (CRLS1)

## Linked pathways
Glycolysis via Dihydroxyacetone phosphate

## Proteins
Glycerol-3-phosphate dehydrogenase [NAD(+)], cytoplasmic (GPD1, Q5EA88); Phosphatidate cytidylyltransferase 2 (CDS2, A0JNC1); Dihydroxyacetone phosphate acyltransferase (GNPAT, A4IF87); CDP-diacylglycerol--glycerol-3-phosphate 3-phosphatidyltransferase, mitochondrial (PGS1, Q2KJ28); CRLS1 protein (CRLS1, A5PJS7); Protein tyrosine phosphatase, mitochondrial 1 (PTPMT1, Q2NKZ7); 1-acyl-sn-glycerol-3-phosphate acyltransferase delta (AGPAT4, Q5E9R2)

## Metabolites
CDP-DG(18:1(9Z)/16:0); CDP-DG(22:6(4Z,7Z,10Z,13Z,16Z,19Z)/22:6(4Z,7Z,10Z,13Z,16Z,19Z)); CL(18:1(9Z)/16:0/22:6(4Z,7Z,10Z,13Z,16Z,19Z)/22:6(4Z,7Z,10Z,13Z,16Z,19Z)); Coenzyme A; Cytidine monophosphate; Cytidine triphosphate; Dihydroxyacetone phosphate; Glycerol 3-phosphate; Hydrogen Ion; LPA(18:1(9Z)/0:0); NAD; NADH; Oleoyl-CoA; PA(18:1(9Z)/16:0); PG(18:1(9Z)/16:0); PGP(18:1(9Z)/16:0); Palmityl-CoA; Phosphate; Pyrophosphate; Water